A KEGG organism pathway
Organism: Yersinia ruckeri Big Creek 74 (serotype O2) (Prokaryotes > Bacteria > Enterobacteria > Yersinia)
The steps and any description are KEGG's general ones. This genome's genes are matched to them by orthology.

[Genes]
UGYR_11155: peptidylprolyl isomerase [K03767; EC 5.2.1.8]

This pathway is Viral life cycle - HIV-1 - Yersinia ruckeri Big Creek 74 (serotype O2).
KEGG pathway yrb03250
Class: Genetic Information Processing > Information processing in viruses
